One subsystem of Lactobacillus fuchuensis DSM 14340 = JCM 11249 (Tjmoutinho/Lactobacillus), a genome-scale metabolic model of Latilactobacillus fuchuensis DSM 14340 = JCM 11249: 4 reactions and 3 genes.
The model file names no subsystems; reactions are grouped by the subsystem or pathway that their identifiers have in BiGG, VMH, KEGG or MetaCyc, so a group may be only a fragment of its pathway.

reaction | equation | compartment | EC | gene rule | PMID
rxn04779 | H2O + H+ + Cyromazine ⇌ NH3 + N-Cyclopropylammeline | cytosol | 3.5.4.- | 1423747_._3_._peg_._335 | -
rxn04780 | H2O + H+ + N-Cyclopropylammeline ⇌ NH3 + N-Cyclopropylammelide | cytosol | 3.5.4.- | 1423747_._3_._peg_._335 | -
rxn04781 | H2O + H+ + N-Cyclopropylammelide ⇌ Cyanuric acid + Cyclopropylamine | cytosol | 3.5.4.- | 1423747_._3_._peg_._335 | -
biuret amidohydrolase | H2O + Biuret ⇌ NH3 + Allophanate | cytosol | 3.5.1.84 | 1423747_._3_._peg_._353 or 1423747_._3_._peg_._453 | -

Subsystem: Atrazine degradation